Selaginella_moellendorffii_SEED_model (dengxiao01/model_contorl): (aminomethyl)phosphonate degradation
Organism: Selaginella moellendorffii
5 reactions and 6 genes.
The model file names no subsystems; reactions are grouped by the subsystem or pathway that their identifiers have in BiGG, VMH, KEGG or MetaCyc, so a group may be only a fragment of its pathway.

1. diphosphate phosphohydrolase, EC 3.6.1.1
   H2O + PPi ⇌ 2 Phosphate + H+  (cytosol_0)
   Genes: (143637 or 172131 or 167898 or 35922) or (270204 or 156843)

2. diphosphate phosphohydrolase d0, EC 3.6.1.1
   H2O + PPi ⇌ 2 Phosphate + H+  (stroma_0)
   Genes: 143637 or 172131 or 167898 or 35922

3. diphosphate phosphohydrolase g0, EC 3.6.1.1
   H2O + PPi ⇌ 2 Phosphate + H+  (Golgi_0)
   Genes: 270204 or 156843

4. diphosphate phosphohydrolase v0, EC 3.6.1.1
   H2O + PPi ⇌ 2 Phosphate + H+  (vacuole_0)
   Genes: 270204 or 156843

5. diphosphate phosphohydrolase w0, EC 3.6.1.1
   H2O + PPi ⇌ 2 Phosphate + H+  (cell_Wall_0)
   Genes: 270204 or 156843